A KEGG organism pathway
Organism: Sorangium cellulosum So ce56 (Prokaryotes > Bacteria > Myxococcota > Sorangium)
The steps and any description are KEGG's general ones. This genome's genes are matched to them by orthology.

## Reactions
- O-Phospho-L-serine => N-[(2S)-2-Amino-2-carboxyethyl]-L-glutamate. O-Phospho-L-serine + L-Glutamate <=> N-[(2S)-2-Amino-2-carboxyethyl]-L-glutamate + Orthophosphate (R11705, EC 2.5.1.140). Catalysed by N-(2-amino-2-carboxyethyl)-L-glutamate synthase: cysK1 (sce2389).
- Links L-Aspartate 4-semialdehyde and L-2,4-Diaminobutanoate. L-Glutamate + L-Aspartate 4-semialdehyde <=> 2-Oxoglutarate + L-2,4-Diaminobutanoate (R06977, EC 2.6.1.76). Catalysed by diaminobutyrate-2-oxoglutarate transaminase: sce8254.
- Links L-2,4-Diaminobutanoate and 1,3-Diaminopropane. L-2,4-Diaminobutanoate <=> 1,3-Diaminopropane + CO2 (R07650, EC 4.1.1.86). Catalysed by L-2,4-diaminobutyrate decarboxylase: unnamed protein product (sce6892).

This pathway is Biosynthesis of various siderophores - Sorangium cellulosum So ce56.
KEGG pathway scl00975
Class: Metabolism > Biosynthesis of other secondary metabolites
